AGORA2 Streptococcus agalactiae CCUG 49087: Transport, extracellular (part 2 of 3)
Organism: Streptococcus agalactiae CCUG 49087
464 reactions and 132 genes.

157. diacetyl transport out via proton antiport (DACTt3)
   Diacetyl [cytosol] + H+ [extracellular space] => Diacetyl [extracellular space] + H+ [cytosol]

158. M-diaminopimelic acid ABC transport (DAPabc)
   meso-2,6-Diaminoheptanedioate [extracellular space] + ATP [cytosol] + H2O [cytosol] => meso-2,6-Diaminoheptanedioate [cytosol] + ADP [cytosol] + H+ [cytosol] + phosphate [cytosol]

159. transport of D-Glucuronate Diclofenac Acyl Glucuronide (DCF_GLCt)
   Diclofenac Acyl Glucuronide [extracellular space] => Diclofenac Acyl Glucuronide [cytosol]
   Genes: 1154818.3.964_58.peg or 1154818.3.965_58.peg

160. beta-glucuronidase reaction product export Diclofenac (DCFte)
   Diclofenac [cytosol] => Diclofenac [extracellular space]

161. transport of D-Glucuronate Di-N-Desethylamiodarone Glucuronide Conjugate (DDEA_Glc) (DDEA_GLCt)
   Di-N-Desethylamiodarone Glucuronide Conjugate (DDEA_Glc) [extracellular space] => Di-N-Desethylamiodarone Glucuronide Conjugate (DDEA_Glc) [cytosol]
   Genes: 1154818.3.964_58.peg or 1154818.3.965_58.peg

162. beta-glucuronidase reaction product export Di-N-Desethylamiodarone (DDEA) (DDEAte)
   Di-N-Desethylamiodarone (DDEA) [cytosol] => Di-N-Desethylamiodarone (DDEA) [extracellular space]

163. transport of D-Glucuronate Desmethylastemozole Glucuronide (DES_ASTZL_GLCt)
   Desmethylastemozole Glucuronide [extracellular space] => Desmethylastemozole Glucuronide [cytosol]
   Genes: 1154818.3.964_58.peg or 1154818.3.965_58.peg

164. beta-glucuronidase reaction product export Desmethylastemizole (DES_ASTZLte)
   Desmethylastemizole [cytosol] => Desmethylastemizole [extracellular space]

165. Gemcitabine (2,2-difluorodeoxycytidine) Purine nucleoside ABC transporter (DFDCYTDabc)
   ATP [cytosol] + Gemcitabine [extracellular space] + H2O [cytosol] => ADP [cytosol] + Gemcitabine [cytosol] + H+ [cytosol] + phosphate [cytosol]
   Genes: 1154818.3.1862_25.peg or 1154818.3.1863_24.peg or 1154818.3.1864_23.peg or 1154818.3.1865_22.peg or 1154818.3.1871_23.peg

166. 2,2-Difluorodeoxyuridine export (DFDURIte)
   2,2-Difluorodeoxyuridine [cytosol] => 2,2-Difluorodeoxyuridine [extracellular space]
   Genes: 1154818.3.1862_25.peg or 1154818.3.1863_24.peg or 1154818.3.1864_23.peg or 1154818.3.1865_22.peg or 1154818.3.1871_23.peg

167. transport of D-Glucuronate Digoxin 16-Glucuronide (DIGOXIN_GLCt)
   Digoxin 16-Glucuronide [extracellular space] => Digoxin 16-Glucuronide [cytosol]
   Genes: 1154818.3.964_58.peg or 1154818.3.965_58.peg

168. beta-glucuronidase reaction product export Digoxin (DIGOXINte)
   Digoxin [cytosol] => Digoxin [extracellular space]

169. transport of D-Glucuronate Deleobuvir Glucuronide (DLB_GLCt)
   Deleobuvir Glucuronide [extracellular space] => Deleobuvir Glucuronide [cytosol]
   Genes: 1154818.3.964_58.peg or 1154818.3.965_58.peg

170. beta-glucuronidase reaction product export Deleobuvir (DLBte)
   Deleobuvir [cytosol] => Deleobuvir [extracellular space]

171. beta-glucuronidase reaction product export 5-O-Desmethyl Donepezil (DNPZ_5DESte)
   5-O-Desmethyl Donepezil [cytosol] => 5-O-Desmethyl Donepezil [extracellular space]

172. beta-glucuronidase reaction product export 6-O-Desmethyldonepezil (DNPZ_6DESte)
   6-O-Desmethyldonepezil [cytosol] => 6-O-Desmethyldonepezil [extracellular space]

173. transport of D-Glucuronate Donepezil Metabolite M11 (DNPZ_M11t)
   Donepezil Metabolite M11 [extracellular space] => Donepezil Metabolite M11 [cytosol]
   Genes: 1154818.3.964_58.peg or 1154818.3.965_58.peg

174. transport of D-Glucuronate Donepezil Metabolite M12 (DNPZ_M12t)
   Donepezil Metabolite M12 [extracellular space] => Donepezil Metabolite M12 [cytosol]
   Genes: 1154818.3.964_58.peg or 1154818.3.965_58.peg

175. transport of D-Glucuronate Donepezil Metabolite M13 (DNPZ_M13t)
   Donepezil Metabolite M13 [extracellular space] => Donepezil Metabolite M13 [cytosol]
   Genes: 1154818.3.964_58.peg or 1154818.3.965_58.peg

176. transport of D-Glucuronate Donepezil Metabolite M14 (DNPZ_M14t)
   Donepezil Metabolite M14 [extracellular space] => Donepezil Metabolite M14 [cytosol]
   Genes: 1154818.3.964_58.peg or 1154818.3.965_58.peg

177. beta-glucuronidase reaction product export Donepezil Metabolite M9 (DNPZ_M9te)
   Donepezil Metabolite M9 [cytosol] => Donepezil Metabolite M9 [extracellular space]

178. transport of D-Glucuronate Etravarine Dihydroxylated Glucuronide (DOH_ETR_GLCt)
   Etravarine Dihydroxylated Glucuronide [extracellular space] => Etravarine Dihydroxylated Glucuronide [cytosol]
   Genes: 1154818.3.964_58.peg or 1154818.3.965_58.peg

179. beta-glucuronidase reaction product export Etravarine Dihydroxylated (M4  M5  M6) (DOH_ETRte)
   Etravarine Dihydroxylated (M4, M5, M6) [cytosol] => Etravarine Dihydroxylated (M4, M5, M6) [extracellular space]

180. transport of D-Glucuronate Dihydroxyvoriconazole Glucuronide (DOH_VCZ_GLCt)
   Dihydroxyvoriconazole Glucuronide [extracellular space] => Dihydroxyvoriconazole Glucuronide [cytosol]
   Genes: 1154818.3.964_58.peg or 1154818.3.965_58.peg

181. beta-glucuronidase reaction product export Dihydroxyvoriconazole (DOH_VCZte)
   Dihydroxyvoriconazole [cytosol] => Dihydroxyvoriconazole [extracellular space]

182. Deoxyribose transport via ABC system (DRIBabc)
   ATP [cytosol] + 2-deoxy-D-ribose [extracellular space] + H2O [cytosol] => ADP [cytosol] + 2-deoxy-D-ribose [cytosol] + H+ [cytosol] + phosphate [cytosol]
   Genes: SAG0079_RS115960 and SAG0079_RS115965 and SAG0079_RS115955 and SAG0079_RS115950

183. transport of D-Glucuronate Dextrorphan O-Glucuronide (DXO_GLCt)
   Dextrorphan O-Glucuronide [extracellular space] => Dextrorphan O-Glucuronide [cytosol]
   Genes: 1154818.3.964_58.peg or 1154818.3.965_58.peg

184. beta-glucuronidase reaction product export Dextrorphan (DXOte)
   Dextrorphan [cytosol] => Dextrorphan [extracellular space]

185. D-Lactate Transport via Proton Symport (D_LACt2)
   H+ [extracellular space] + D-lactate [extracellular space] <=> H+ [cytosol] + D-lactate [cytosol]

186. transport of D-Glucuronate Efavirenz Glucuronide (EFV_GLCt)
   Efavirenz Glucuronide [extracellular space] => Efavirenz Glucuronide [cytosol]
   Genes: 1154818.3.964_58.peg or 1154818.3.965_58.peg

187. beta-glucuronidase reaction product export Efavirenz (EFVte)
   Efavirenz [cytosol] => Efavirenz [extracellular space]

188. transport of D-Glucuronate Eltrombopag Glucuronide (M2) (ELTR_GLCt)
   Eltrombopag Glucuronide (M2) [extracellular space] => Eltrombopag Glucuronide (M2) [cytosol]
   Genes: 1154818.3.964_58.peg or 1154818.3.965_58.peg

189. transport of D-Glucuronate Eltrombopag M3 (Glucuronide Conjugate) (ELTR_M3t)
   Eltrombopag M3 (Glucuronide Conjugate) [extracellular space] => Eltrombopag M3 (Glucuronide Conjugate) [cytosol]
   Genes: 1154818.3.964_58.peg or 1154818.3.965_58.peg

190. transport of D-Glucuronate Eltrombopag M4 (Glucuronide Conjugate) (ELTR_M4t)
   Eltrombopag M4 (Glucuronide Conjugate) [extracellular space] => Eltrombopag M4 (Glucuronide Conjugate) [cytosol]
   Genes: 1154818.3.964_58.peg or 1154818.3.965_58.peg

191. beta-glucuronidase reaction product export Eltrombopag (ELTRte)
   Eltrombopag [cytosol] => Eltrombopag [extracellular space]

192. beta-glucuronidase reaction product export estradiol (ESTRADIOLte)
   Estradiol c [cytosol] => Estradiol c [extracellular space]

193. Transport of estradiol-17-glucuronide (ESTRADIOLup)
   17beta-estradiol 3-glucosiduronic acid [extracellular space] => 17beta-estradiol 3-glucosiduronic acid [cytosol]
   Genes: 1154818.3.964_58.peg or 1154818.3.965_58.peg

194. beta-glucuronidase reaction product export estriol (ESTRIOLte)
   Estriol c [cytosol] => Estriol c [extracellular space]

195. beta-glucuronidase reaction product export estrone (ESTRONEt)
   Estrone cytosol [cytosol] => Estrone cytosol [extracellular space]

196. Transport of Estrone-3-glucuronide (ESTRONEup)
   estrone 3-glucosiduronic acid [extracellular space] => estrone 3-glucosiduronic acid [cytosol]
   Genes: 1154818.3.964_58.peg or 1154818.3.965_58.peg

197. ethanol reversible transport via proton symport (ETOHt2r)
   Ethanol [extracellular space] + H+ [extracellular space] <=> Ethanol [cytosol] + H+ [cytosol]

198. transport of D-Glucuronate Ezetimibe Glucuronide (EZTMB_GLCt)
   Ezetimibe Glucuronide [extracellular space] => Ezetimibe Glucuronide [cytosol]
   Genes: 1154818.3.964_58.peg or 1154818.3.965_58.peg

199. beta-glucuronidase reaction product export Ezetimibe (EZTMBte)
   Ezetimibe [cytosol] => Ezetimibe [extracellular space]

200. iron (II) transport via ABC system (FE2abc)
   ATP [cytosol] + Fe2+ [extracellular space] + H2O [cytosol] => ADP [cytosol] + Fe2+ [cytosol] + H+ [cytosol] + phosphate [cytosol]

201. iron (III) transport via ABC system (FE3abc), EC 3.6.3.30
   ATP [cytosol] + Fe3+ [extracellular space] + H2O [cytosol] => ADP [cytosol] + Fe3+ [cytosol] + H+ [cytosol] + phosphate [cytosol]

202. Ferrichrome transport via ABC module (FECRMabc)
   ATP [cytosol] + Ferrichrome [extracellular space] + H2O [cytosol] => ADP [cytosol] + Ferrichrome [cytosol] + H+ [cytosol] + phosphate [cytosol]
   Genes: (SAG0079_RS111685 and unknown genes or ((SAG0079_RS111695 or SAG0079_RS116655) and unknown genes

203. iron (III) dicitrate transport via ABC system (FEDCabc)
   ATP [cytosol] + 2 Citrate [extracellular space] + Fe3+ [extracellular space] + H2O [cytosol] => ADP [cytosol] + 2 Citrate [cytosol] + Fe3+ [cytosol] + H+ [cytosol] + phosphate [cytosol]
   Genes: SAG0079_RS111700

204. Folate Transport by ABCa11 (FOLABCCte)
   ATP [cytosol] + Folate [cytosol] + H2O [cytosol] => ADP [cytosol] + Folate [extracellular space] + H+ [cytosol] + phosphate [cytosol]
   Genes: 1154818.3.1436_27.peg

205. formate transport via diffusion (FORt)
   Formate [extracellular space] <=> Formate [cytosol]

206. D-fructose transport via PEP:Pyr PTS (FRUpts)
   D-Fructose [extracellular space] + Phosphoenolpyruvate [cytosol] => D-Fructose 1-phosphate [cytosol] + Pyruvate [cytosol]
   Genes: SAG0079_RS110920 and unknown gene and SAG0079_RS110920 and SAG0079_RS110920 and SAG0079_RS119640

207. transport of D-Glucuronate fluvstatin-glucuronide (FVSGLUCt)
   fluvstatin-glucuronide [extracellular space] => fluvstatin-glucuronide [cytosol]
   Genes: 1154818.3.964_58.peg or 1154818.3.965_58.peg

208. transport of D-Glucuronate des-isopropyl-dihydro-fluvastatin-tetranor-glucuronide (FVSTETGLUt)
   des-isopropyl-dihydro-fluvastatin-tetranor-glucuronide [extracellular space] => des-isopropyl-dihydro-fluvastatin-tetranor-glucuronide [cytosol]
   Genes: 1154818.3.964_58.peg or 1154818.3.965_58.peg

209. beta-glucuronidase reaction product export des-isopropyl-dihydro-fluvastatin-tetranor (FVSTETte)
   des-isopropyl-dihydro-fluvastatin-tetranor [cytosol] => des-isopropyl-dihydro-fluvastatin-tetranor [extracellular space]

210. beta-glucuronidase reaction product export fluvastatin (FVSte)
   fluvastatin [cytosol] => fluvastatin [extracellular space]

211. Galactitol transport via PEP:Pyr PTS (GALTpts)
   galactitol [extracellular space] + Phosphoenolpyruvate [cytosol] => Galactitol 1-phosphate [cytosol] + Pyruvate [cytosol]
   Genes: unknown genes and SAG0079_RS114700 and SAG0079_RS119640

212. D-galactose transport via ABC system (GALabc), EC 3.6.3.17
   ATP [cytosol] + D-Galactose [extracellular space] + H2O [cytosol] => ADP [cytosol] + D-Galactose [cytosol] + H+ [cytosol] + phosphate [cytosol]

213. D-glucosamine transport via PEP:Pyr PTS (GAMpts)
   D-Glucosamine [extracellular space] + Phosphoenolpyruvate [cytosol] => D-Glucosamine 6-phosphate [cytosol] + Pyruvate [cytosol]
   Genes: unknown gene and SAG0079_RS119640

214. gbbtn[c] ABC transport (GBBTNabc)
   ATP [cytosol] + gamma-butyrobetaine [extracellular space] + H2O [cytosol] => ADP [cytosol] + gamma-butyrobetaine [cytosol] + H+ [cytosol] + phosphate [cytosol]
   Genes: SAG0079_RS114660 and SAG0079_RS114660 and SAG0079_RS114665

215. Glycoaldehydye reversible transport (GCALDt)
   glycolaldehyde [extracellular space] <=> glycolaldehyde [cytosol]

216. transport of D-Glucuronate glucuronide-conjugate of 3-methoxy-acetaminophen (GLC3MEACPt)
   glucuronide-conjugate of 3-methoxy-acetaminophen [extracellular space] => glucuronide-conjugate of 3-methoxy-acetaminophen [cytosol]
   Genes: 1154818.3.964_58.peg or 1154818.3.965_58.peg

217. glucuronate transport in via proton symport (GLCURt2r)
   D-glucuronate [extracellular space] + H+ [extracellular space] <=> D-glucuronate [cytosol] + H+ [cytosol]

218. D-glucose transport via ABC system (GLCabc), EC 3.6.3.17
   ATP [cytosol] + D-glucose [extracellular space] + H2O [cytosol] => ADP [cytosol] + D-glucose [cytosol] + H+ [cytosol] + phosphate [cytosol]
   Genes: SAG0079_RS115035

219. D-glucose transport via PEP:Pyr PTS (GLCpts)
   D-glucose [extracellular space] + Phosphoenolpyruvate [cytosol] => D-Glucose 6-phosphate [cytosol] + Pyruvate [cytosol]
   Genes: unknown genes and SAG0079_RS119640 and unknown gene) or (SAG0079_RS115205 and SAG0079_RS115205)

220. L-glutamine transport via ABC system (GLNabc), EC 3.6.3.21
   ATP [cytosol] + L-glutamine [extracellular space] + H2O [cytosol] => ADP [cytosol] + L-glutamine [cytosol] + H+ [cytosol] + phosphate [cytosol]
   Genes: 1154818.3.19_24.peg

221. transport of D-Glucuronate Galantamine Glucuronide (GLTMN_GLCt)
   Galantamine Glucuronide [extracellular space] => Galantamine Glucuronide [cytosol]
   Genes: 1154818.3.964_58.peg or 1154818.3.965_58.peg

222. beta-glucuronidase reaction product export Galantamine (GLTMNte)
   Galantamine [cytosol] => Galantamine [extracellular space]

223. L-glutamate transport via proton symport, reversible (GLUt2r)
   L-glutamate [extracellular space] + H+ [extracellular space] <=> L-glutamate [cytosol] + H+ [cytosol]

224. Glycyl-L-asparagine transport via ABC system (GLYASNabc)
   ATP [cytosol] + Glycyl-L-asparagine [extracellular space] + H2O [cytosol] => ADP [cytosol] + Glycyl-L-asparagine [cytosol] + H+ [cytosol] + phosphate [cytosol]
   Genes: SAG0079_RS115785 or (SAG0079_RS118845 or SAG0079_RS115795) or (SAG0079_RS115790 or SAG0079_RS118840) or (SAG0079_RS111545 or SAG0079_RS115805)

225. Glycyl-L-aspartate transport via ABC system (GLYASPabc)
   ATP [cytosol] + Glycyl-L-aspartate [extracellular space] + H2O [cytosol] => ADP [cytosol] + Glycyl-L-aspartate [cytosol] + H+ [cytosol] + phosphate [cytosol]
   Genes: SAG0079_RS115785 or (SAG0079_RS115795 or SAG0079_RS118845) or (SAG0079_RS118840 or SAG0079_RS115790) or (SAG0079_RS111545 or SAG0079_RS115805)

226. Glycine betaine transport via ABC system (GLYBabc)
   ATP [cytosol] + glycine betaine [extracellular space] + H2O [cytosol] => ADP [cytosol] + glycine betaine [cytosol] + H+ [cytosol] + phosphate [cytosol]
   Genes: (SAG0079_RS114660 and SAG0079_RS114665 and SAG0079_RS114660) or SAG0079_RS113315 or SAG0079_RS0110555 or SAG0079_RS114665

227. glycerol-3-phosphate transport in via proton symport irreversible (GLYC3Pti)
   Glycerol 3-phosphate [extracellular space] + H+ [extracellular space] => Glycerol 3-phosphate [cytosol] + H+ [cytosol]
   Genes: SAG0079_RS119130 or WP_000914221.1

228. Gly-Cys ABC transporter (GLYCYSabc)
   ATP [cytosol] + Gly-Cys [extracellular space] + H2O [cytosol] => ADP [cytosol] + Gly-Cys [cytosol] + H+ [cytosol] + phosphate [cytosol]
   Genes: SAG0079_RS115785 or (SAG0079_RS118845 or SAG0079_RS115795) or (SAG0079_RS115790 or SAG0079_RS118840) or (SAG0079_RS115805 or SAG0079_RS111545)

229. Glycerol Transport via Channel (GLYCt)
   Glycerol [cytosol] <=> Glycerol [extracellular space]
   Genes: SAG0079_RS112875 or SAG0079_RS114280

230. Glycyl-L-glutamine transport via ABC system (GLYGLNabc)
   ATP [cytosol] + Glycyl-L-glutamine [extracellular space] + H2O [cytosol] => ADP [cytosol] + Glycyl-L-glutamine [cytosol] + H+ [cytosol] + phosphate [cytosol]
   Genes: SAG0079_RS115785 or (SAG0079_RS118845 or SAG0079_RS115795) or (SAG0079_RS118840 or SAG0079_RS115790) or (SAG0079_RS111545 or SAG0079_RS115805)

231. Glycyl-L-glutamate transport via ABC system (GLYGLUabc)
   ATP [cytosol] + Glycyl-L-glutamate [extracellular space] + H2O [cytosol] => ADP [cytosol] + Glycyl-L-glutamate [cytosol] + H+ [cytosol] + phosphate [cytosol]
   Genes: SAG0079_RS115785 or (SAG0079_RS115795 or SAG0079_RS118845) or (SAG0079_RS115790 or SAG0079_RS118840) or (SAG0079_RS115805 or SAG0079_RS111545)

232. Transport of Glycylleucine by the Apical Pept1 Amino Acid Transporters (GLYLEUPEPT1tc)
   Glycylleucine [extracellular space] + H+ [extracellular space] => Glycylleucine [cytosol] + H+ [cytosol]
   Genes: SAG0079_RS115785 or (SAG0079_RS118845 or SAG0079_RS115795) or (SAG0079_RS115790 or SAG0079_RS118840) or (SAG0079_RS115805 or SAG0079_RS111545)

233. Glycyl-L-methionine transport via ABC system (GLYMETabc)
   ATP [cytosol] + Glycyl-L-methionine [extracellular space] + H2O [cytosol] => ADP [cytosol] + Glycyl-L-methionine [cytosol] + H+ [cytosol] + phosphate [cytosol]
   Genes: SAG0079_RS115785 or (SAG0079_RS115795 or SAG0079_RS118845) or (SAG0079_RS115790 or SAG0079_RS118840) or (SAG0079_RS111545 or SAG0079_RS115805)

234. Glycyl-L-phenylalanine transport via ABC system (GLYPHEabc)
   ATP [cytosol] + Glycylphenylalanine [extracellular space] + H2O [cytosol] => ADP [cytosol] + Glycylphenylalanine [cytosol] + H+ [cytosol] + phosphate [cytosol]
   Genes: SAG0079_RS115785 or (SAG0079_RS115795 or SAG0079_RS118845) or (SAG0079_RS118840 or SAG0079_RS115790) or (SAG0079_RS111545 or SAG0079_RS115805)

235. Glycyl-L-proline transport via ABC system (GLYPROabc)
   ATP [cytosol] + Glycylproline [extracellular space] + H2O [cytosol] => ADP [cytosol] + Glycylproline [cytosol] + H+ [cytosol] + phosphate [cytosol]
   Genes: SAG0079_RS115785 or (SAG0079_RS118845 or SAG0079_RS115795) or (SAG0079_RS118840 or SAG0079_RS115790) or (SAG0079_RS111545 or SAG0079_RS115805)

236. Glycyl-L-tyrosine transport via ABC system (GLYTYRabc)
   ATP [cytosol] + Glycyl-L-tyrosine [extracellular space] + H2O [cytosol] => ADP [cytosol] + Glycyl-L-tyrosine [cytosol] + H+ [cytosol] + phosphate [cytosol]
   Genes: SAG0079_RS115785 or (SAG0079_RS118845 or SAG0079_RS115795) or (SAG0079_RS115790 or SAG0079_RS118840) or (SAG0079_RS111545 or SAG0079_RS115805)

237. transport of D-Glucuronate Gemfibrozil 1-O-Beta-Glucuronide (GMFL_GLCt)
   Gemfibrozil 1-O-Beta-Glucuronide [extracellular space] => Gemfibrozil 1-O-Beta-Glucuronide [cytosol]
   Genes: 1154818.3.964_58.peg or 1154818.3.965_58.peg

238. transport of D-Glucuronate M3 Glucuronide (GMFL_MIII_GLCt)
   M3 Glucuronide [extracellular space] => M3 Glucuronide [cytosol]
   Genes: 1154818.3.964_58.peg or 1154818.3.965_58.peg

239. beta-glucuronidase reaction product export Gemfibrozil M3 (Benzoic Acid Metabolite) (GMFL_MIIIte)
   Gemfibrozil M3 (Benzoic Acid Metabolite) [cytosol] => Gemfibrozil M3 (Benzoic Acid Metabolite) [extracellular space]

240. transport of D-Glucuronate M2 Glucuronide (GMFL_MII_GLCt)
   M2 Glucuronide [extracellular space] => M2 Glucuronide [cytosol]
   Genes: 1154818.3.964_58.peg or 1154818.3.965_58.peg

241. beta-glucuronidase reaction product export Gemfibrozil M2 (Benzyl Alcohol Metabolite) (GMFL_MIIte)
   Gemfibrozil M2 (Benzyl Alcohol Metabolite) [cytosol] => Gemfibrozil M2 (Benzyl Alcohol Metabolite) [extracellular space]

242. transport of D-Glucuronate M1 Glucuronide (GMFL_MI_GLCt)
   M1 Glucuronide [extracellular space] => M1 Glucuronide [cytosol]
   Genes: 1154818.3.964_58.peg or 1154818.3.965_58.peg

243. beta-glucuronidase reaction product export Gemfibrozil M1 (4-Ring Hydroxylated Metabolite) (GMFL_MIte)
   Gemfibrozil M1 (4-Ring Hydroxylated Metabolite) [cytosol] => Gemfibrozil M1 (4-Ring Hydroxylated Metabolite) [extracellular space]

244. beta-glucuronidase reaction product export Gemfibrozil (GMFLte)
   Gemfibrozil [cytosol] => Gemfibrozil [extracellular space]

245. transport of D-Glucuronate glucuronide-thiomethyl-acetaminophen conjugate (GTACMPt)
   glucuronide-thiomethyl-acetaminophen conjugate [extracellular space] => glucuronide-thiomethyl-acetaminophen conjugate [cytosol]
   Genes: 1154818.3.964_58.peg or 1154818.3.965_58.peg

246. H2O Transport via Diffusion (H2Ot)
   H2O [extracellular space] <=> H2O [cytosol]

247. Heme transport via ABC system (HEMEti), EC 3.6.3.41
   ATP [cytosol] + H2O [cytosol] + Protoheme [extracellular space] => ADP [cytosol] + H+ [cytosol] + Protoheme [cytosol] + phosphate [cytosol]

248. Transport of L-Histidine by Y+ Transporter (HISCAT1)
   L-histidine [cytosol] <=> L-histidine [extracellular space]
   Genes: 1154818.3.329_16.peg

249. Hydroxymethylpyrimidine transport via ABC (HMPyrABC)
   4-Amino-5-hydroxymethyl-2-methylpyrimidine [extracellular space] + ATP [cytosol] + H2O [cytosol] => 4-Amino-5-hydroxymethyl-2-methylpyrimidine [cytosol] + ADP [cytosol] + H+ [cytosol] + phosphate [cytosol]
   Genes: 1154818.3.135_26.peg or 1154818.3.136_29.peg or 1154818.3.137_28.peg

250. transport of D-Glucuronate Hesperetin 3 7-Diglucuronide (HST_37_DIGLCt)
   Hesperetin 3,7-Diglucuronide [extracellular space] => Hesperetin 3,7-Diglucuronide [cytosol]
   Genes: 1154818.3.964_58.peg or 1154818.3.965_58.peg

251. transport of D-Glucuronate Hesperetin 3-O-Glucuronide 7-Sulfate (HST_3GLC_7St)
   Hesperetin 3-O-Glucuronide 7-Sulfate [extracellular space] => Hesperetin 3-O-Glucuronide 7-Sulfate [cytosol]
   Genes: 1154818.3.964_58.peg or 1154818.3.965_58.peg

252. beta-glucuronidase reaction product export Hesperetin 3-O-Sulfate (HST_3_Ste)
   Hesperetin 3-O-Sulfate [cytosol] => Hesperetin 3-O-Sulfate [extracellular space]

253. transport of D-Glucuronate Hesperetin 7-O-Glucuronide 3-Sulfate (HST_7GLC_3St)
   Hesperetin 7-O-Glucuronide 3-Sulfate [extracellular space] => Hesperetin 7-O-Glucuronide 3-Sulfate [cytosol]
   Genes: 1154818.3.964_58.peg or 1154818.3.965_58.peg

254. beta-glucuronidase reaction product export Hesperetin 7-O-Sulfate (HST_7_Ste)
   Hesperetin 7-O-Sulfate [cytosol] => Hesperetin 7-O-Sulfate [extracellular space]

255. beta-glucuronidase reaction product export Hesperetin (HSTte)
   Hesperetin [cytosol] => Hesperetin [extracellular space]

256. transport of D-Glucuronate ibuprofen acyl glucuronide (IBUPGLUCt)
   ibuprofen acyl glucuronide [extracellular space] => ibuprofen acyl glucuronide [cytosol]
   Genes: 1154818.3.964_58.peg or 1154818.3.965_58.peg

257. beta-glucuronidase reaction product export ibuprofen-S (IBUP_Ste)
   ibuprofen-S [cytosol] => ibuprofen-S [extracellular space]

258. L-isoleucine transport via ABC system (ILEabc)
   ATP [cytosol] + H2O [cytosol] + L-isoleucine [extracellular space] => ADP [cytosol] + H+ [cytosol] + L-isoleucine [cytosol] + phosphate [cytosol]
   Genes: 1154818.3.1178_24.peg or 1154818.3.1179_25.peg or 1154818.3.1180_26.peg or 1154818.3.1181_23.peg or 1154818.3.1182_22.peg

259. L-isoleucine reversible transport via proton symport (ILEt2r)
   H+ [extracellular space] + L-isoleucine [extracellular space] <=> H+ [cytosol] + L-isoleucine [cytosol]
   Genes: SAG0079_RS114370 or SAG0079_RS117425

260. Transport of L-Isoleucine  via Sodium Symport (ILEt4)
   L-isoleucine [extracellular space] + Sodium [extracellular space] => L-isoleucine [cytosol] + Sodium [cytosol]
   Genes: 1154818.3.1233_27.peg or 1154818.3.598_27.peg

261. transport of D-Glucuronate Indomethacin Glucuronide (IMN_GLCt)
   Indomethacin Glucuronide [extracellular space] => Indomethacin Glucuronide [cytosol]
   Genes: 1154818.3.964_58.peg or 1154818.3.965_58.peg

262. beta-glucuronidase reaction product export Indomethacin (IMNte)
   Indomethacin [cytosol] => Indomethacin [extracellular space]

263. transport of D-Glucuronate Indanyl Glucuronide M1 (INV_M1t)
   Indanyl Glucuronide M1 [extracellular space] => Indanyl Glucuronide M1 [cytosol]
   Genes: 1154818.3.964_58.peg or 1154818.3.965_58.peg

264. beta-glucuronidase reaction product export Indinavir (INVte)
   Indinavir [cytosol] => Indinavir [extracellular space]

265. transport of D-Glucuronate Isosorbide 5-Mononitrate 2-Beta-D-Glucuronide (ISOSORBIDE_5MN_GLCt)
   Isosorbide 5-Mononitrate 2-Beta-D-Glucuronide [extracellular space] => Isosorbide 5-Mononitrate 2-Beta-D-Glucuronide [cytosol]
   Genes: 1154818.3.964_58.peg or 1154818.3.965_58.peg

266. beta-glucuronidase reaction product export Isosorbide 5-Mononitrate (ISOSORBIDE_5MNte)
   Isosorbide 5-Mononitrate [cytosol] => Isosorbide 5-Mononitrate [extracellular space]

267. transport of D-Glucuronate Ketoprofen Glucuronide (KPROFEN_GLCt)
   Ketoprofen Glucuronide [extracellular space] => Ketoprofen Glucuronide [cytosol]
   Genes: 1154818.3.964_58.peg or 1154818.3.965_58.peg

268. beta-glucuronidase reaction product export Ketoprofen (2-(3-Benzoylphenyl)Propionic Acid) (KPROFENte)
   Ketoprofen (2-(3-Benzoylphenyl)Propionic Acid) [cytosol] => Ketoprofen (2-(3-Benzoylphenyl)Propionic Acid) [extracellular space]

269. L-leucine transport via ABC system (LEUabc)
   ATP [cytosol] + H2O [cytosol] + L-leucine [extracellular space] => ADP [cytosol] + H+ [cytosol] + L-leucine [cytosol] + phosphate [cytosol]
   Genes: 1154818.3.1178_24.peg or 1154818.3.1179_25.peg or 1154818.3.1180_26.peg or 1154818.3.1181_23.peg or 1154818.3.1182_22.peg

270. L-leucine reversible transport via proton symport (LEUt2r)
   H+ [extracellular space] + L-leucine [extracellular space] <=> H+ [cytosol] + L-leucine [cytosol]
   Genes: SAG0079_RS117425 or SAG0079_RS114370

271. Transport of L-Leucine via Sodium Symport (LEUt4)
   L-leucine [extracellular space] + Sodium [extracellular space] => L-leucine [cytosol] + Sodium [cytosol]
   Genes: 1154818.3.1233_27.peg or 1154818.3.598_27.peg

272. beta-glucuronidase reaction product export Losartan-E3174/ losartan-M6 (LST4EXPte)
   Losartan-E3174/ losartan-M6 [cytosol] => Losartan-E3174/ losartan-M6 [extracellular space]

273. transport of D-Glucuronate Losartan-N1-glucuronide (LSTN1GLUCt)
   Losartan-N1-glucuronide [extracellular space] => Losartan-N1-glucuronide [cytosol]
   Genes: 1154818.3.964_58.peg or 1154818.3.965_58.peg

274. transport of D-Glucuronate Losartan-M4 (glucuronide derivative) (LSTNM4t)
   Losartan-M4 (glucuronide derivative) [extracellular space] => Losartan-M4 (glucuronide derivative) [cytosol]
   Genes: 1154818.3.964_58.peg or 1154818.3.965_58.peg

275. transport of D-Glucuronate Losartan-N2-glucuronide / Losartan-M7 (LSTNM7t)
   Losartan-N2-glucuronide / Losartan-M7 [extracellular space] => Losartan-N2-glucuronide / Losartan-M7 [cytosol]
   Genes: 1154818.3.964_58.peg or 1154818.3.965_58.peg

276. beta-glucuronidase reaction product export Losartan (LSTNte)
   Losartan [cytosol] => Losartan [extracellular space]

277. L-lysine reversible transport via proton symport (LYSt2r)
   H+ [extracellular space] + L-lysine [extracellular space] <=> H+ [cytosol] + L-lysine [cytosol]
   Genes: 1154818.3.914_25.peg

278. L-Lactate Reversible Transport via Proton Symport (L_LACt2r)
   H+ [extracellular space] + L-lactate [extracellular space] <=> H+ [cytosol] + L-lactate [cytosol]

279. maltohexaose transport via ABC system (MALTHXabc)
   ATP [cytosol] + H2O [cytosol] + Maltohexaose [extracellular space] => ADP [cytosol] + H+ [cytosol] + Maltohexaose [cytosol] + phosphate [cytosol]
   Genes: SAG0079_RS119155 or SAG0079_RS119160 or SAG0079_RS119150

280. Maltotriose transport via ABC system (MALTTRabc), EC 3.6.3
   ATP [cytosol] + H2O [cytosol] + maltotriose [extracellular space] => ADP [cytosol] + H+ [cytosol] + maltotriose [cytosol] + phosphate [cytosol]
   Genes: unknown gene and SAG0079_RS119155 and SAG0079_RS119150 and SAG0079_RS119160

281. maltose transport via ABC system (MALTabc), EC 3.6.3.19
   ATP [cytosol] + H2O [cytosol] + Maltose [extracellular space] => ADP [cytosol] + H+ [cytosol] + Maltose [cytosol] + phosphate [cytosol]
   Genes: SAG0079_RS115035 or (SAG0079_RS119155 and SAG0079_RS119160 and SAG0079_RS119150)

282. maltose transport via PEP:Pyr PTS (MALTpts)
   Maltose [extracellular space] + Phosphoenolpyruvate [cytosol] => Maltose 6-phosphate [cytosol] + Pyruvate [cytosol]
   Genes: SAG0079_RS115205 and SAG0079_RS119640 and SAG0079_RS115205 and unknown gene

283. D-mannose transport via PEP:Pyr PTS (MANpts)
   D-Mannose [extracellular space] + Phosphoenolpyruvate [cytosol] => D-Mannose 6-phosphate [cytosol] + Pyruvate [cytosol]
   Genes: (SAG0079_RS117970 or SAG0079_RS115150) or (SAG0079_RS117965 and SAG0079_RS117960 and SAG0079_RS119640 and SAG0079_RS117960 and unknown gene)

284. transport of D-Glucuronate Midazolam-glucuronide (MDZGLCt)
   Midazolam-Glucuronide [extracellular space] => Midazolam-Glucuronide [cytosol]
   Genes: 1154818.3.964_58.peg or 1154818.3.965_58.peg

285. transport of D-Glucuronate Midazolam Glucuronide (MDZ_GLCt)
   Midazolam Glucuronide [extracellular space] => Midazolam Glucuronide [cytosol]
   Genes: 1154818.3.964_58.peg or 1154818.3.965_58.peg

286. beta-glucuronidase reaction product export Midazolam (MDZte)
   Midazolam [cytosol] => Midazolam [extracellular space]

287. L-methionyl-L-alanine transport via ABC system (METALAabc)
   ATP [cytosol] + H2O [cytosol] + L-methionyl-L-alanine [extracellular space] => ADP [cytosol] + H+ [cytosol] + L-methionyl-L-alanine [cytosol] + phosphate [cytosol]
   Genes: SAG0079_RS115785 or (SAG0079_RS115795 or SAG0079_RS118845) or (SAG0079_RS118840 or SAG0079_RS115790) or (SAG0079_RS115805 or SAG0079_RS111545)

288. D-methionine transport via ABC system (METDabc)
   ATP [cytosol] + H2O [cytosol] + D-Methionine [extracellular space] => ADP [cytosol] + H+ [cytosol] + D-Methionine [cytosol] + phosphate [cytosol]
   Genes: unknown gene and (SAG0079_RS111510 or SAG0079_RS119865 or SAG0079_RS114345) and (SAG0079_RS119870 or SAG0079_RS114360)

289. L-methionine S-oxide transport via ABC system (METSOX1abc)
   ATP [cytosol] + H2O [cytosol] + L-Methionine Sulfoxide [extracellular space] => ADP [cytosol] + H+ [cytosol] + L-Methionine Sulfoxide [cytosol] + phosphate [cytosol]
   Genes: (SAG0079_RS119870 or SAG0079_RS114360) and (SAG0079_RS114345 or SAG0079_RS119865 or SAG0079_RS111510) and unknown gene

290. L-methionine R-oxide transport via ABC system (METSOX2abc)
   ATP [cytosol] + H2O [cytosol] + L-methionine-R-sulfoxide [extracellular space] => ADP [cytosol] + H+ [cytosol] + L-methionine-R-sulfoxide [cytosol] + phosphate [cytosol]
   Genes: (SAG0079_RS114360 or SAG0079_RS119870) and unknown gene and (SAG0079_RS119865 or SAG0079_RS111510 or SAG0079_RS114345)

291. L-methionine transport via ABC system (METabc)
   ATP [cytosol] + H2O [cytosol] + L-methionine [extracellular space] => ADP [cytosol] + H+ [cytosol] + L-methionine [cytosol] + phosphate [cytosol]
   Genes: 1154818.3.1229_28.peg or 1154818.3.1230_27.peg or 1154818.3.1231_26.peg or 1154818.3.1236_23.peg or 1154818.3.1511_23.peg or 1154818.3.1530_23.peg or 1154818.3.1548_23.peg or 1154818.3.1829_25.peg or 1154818.3.74_23.peg or 1154818.3.76_25.peg

292. transport of D-Glucuronate Misonidazole Glucuronide (MISO_GLCt)
   Misonidazole Glucuronide [extracellular space] => Misonidazole Glucuronide [cytosol]
   Genes: 1154818.3.964_58.peg or 1154818.3.965_58.peg

293. beta-glucuronidase reaction product export Misonidazole (MISOte)
   Misonidazole [cytosol] => Misonidazole [extracellular space]

294. Menaquinone secretion (menaquinone 7) (MK7te)
   Menaquinone 7 [extracellular space] => Menaquinone 7 [cytosol]

295. mannitol transport via PEP:Pyr PTS (MNLpts)
   D-Mannitol [extracellular space] + Phosphoenolpyruvate [cytosol] => D-Mannitol 1-phosphate [cytosol] + Pyruvate [cytosol]
   Genes: unknown genes and SAG0079_RS119640 and unknown gene

296. manganese transport via ABC system (MNabc), EC 3.6.3.35
   ATP [cytosol] + H2O [cytosol] + Mn2+ [extracellular space] => ADP [cytosol] + H+ [cytosol] + Mn2+ [cytosol] + phosphate [cytosol]
   Genes: SAG0079_RS117630 and SAG0079_RS117620 and unknown gene and SAG0079_RS117625

297. manganese transport in via proton symport (MNt2)
   H+ [extracellular space] + Mn2+ [extracellular space] => H+ [cytosol] + Mn2+ [cytosol]
   Genes: SAG0079_RS120010

298. transport of D-Glucuronate Morphine 3-Glucuronide (MRPHN_3GLCt)
   Morphine 3-Glucuronide [extracellular space] => Morphine 3-Glucuronide [cytosol]
   Genes: 1154818.3.964_58.peg or 1154818.3.965_58.peg

299. transport of D-Glucuronate Morphine 6-Glucuronide (MRPHN_6GLCt)
   Morphine 6-Glucuronide [extracellular space] => Morphine 6-Glucuronide [cytosol]
   Genes: 1154818.3.964_58.peg or 1154818.3.965_58.peg

300. beta-glucuronidase reaction product export Morphine (MRPHNte)
   Morphine [cytosol] => Morphine [extracellular space]

301. transport of D-Glucuronate Metronidazole Beta-D-Glucuronide (MTZ_GLCt)
   Metronidazole Beta-D-Glucuronide [extracellular space] => Metronidazole Beta-D-Glucuronide [cytosol]
   Genes: 1154818.3.964_58.peg or 1154818.3.965_58.peg

302. beta-glucuronidase reaction product export Metronidazole (MTZte)
   Metronidazole [cytosol] => Metronidazole [extracellular space]

303. Nicotinic acid transport in via ABC transporter (NACabc)
   ATP [cytosol] + H2O [cytosol] + Nicotinate [extracellular space] => ADP [cytosol] + H+ [cytosol] + Nicotinate [cytosol] + phosphate [cytosol]
   Genes: 1154818.3.1201.peg

304. Sodium Proton Antiporter (H:Na Is 1:1) (NAt3_1)
   H+ [extracellular space] + Sodium [cytosol] <=> H+ [cytosol] + Sodium [extracellular space]
   Genes: (SAG0079_RS114855 or SAG0079_RS111380) or (unknown gene and (SAG0079_RS114855 or SAG0079_RS111380))